160491.19 (emmamglass/PATHGENN): Glycerophospholipid metabolism
Organism: Streptococcus pyogenes str. Manfredo
10 reactions and 9 genes.
The model file names no subsystems; reactions are grouped by the subsystem or pathway that their identifiers have in BiGG, VMH, KEGG or MetaCyc, so a group may be only a fragment of its pathway.
Gene identifiers with a prefix, such as spy:SPy_1964, appear to be sequence matches in KEGG and can belong to other species.

reaction | equation | compartment | EC | gene rule | PMID
rxn06043_c: CTP:phosphatidate cytidyltransferase | 1,2-diacyl-sn-glycerol 3-phosphate + CTP ⇌ PPi + CDP-diacylglycerol | cytosol | 2.7.7.41 | spy:SPy_1964 | -
rxn06045_c: CDPdiacylglycerol:sn-glycerol-3-phosphate 3-phosphatidyltransferase | Glycerol-3-phosphate + CDP-diacylglycerol ⇌ CMP + Phosphatidylglycerophosphate + H+ | cytosol | 2.7.8.5 | spi:MGAS10750_Spy1963 | -
rxn06080_c: Phosphatidylglycerophosphate phosphohydrolase | H2O + Phosphatidylglycerophosphate ⇌ Phosphatidylglycerol + Phosphate | cytosol | 3.1.3.27 | spm:spyM18_1902 or bpu:BPUM_2891 | -
rxn07267_c: cardiolipin synthase | 2 Phosphatidylglycerol ⇌ Cardiolipin + Glycerol | cytosol | 2.7.8.- | spf:SpyM50872 | -
rxn06090_c: Phsophatidyl-L-serine carboxy-lyase | ps_BS + H+ ⇌ Phosphatidylethanolamine + CO2 | cytosol | 4.1.1.65 | lbj:LBJ_1632 | -
rxn29959_c: Glycerophosphodiester phosphodiesterase (Glycerophosphoethanolamine) | Glycerophosphoethanolamine + H2O → Aminoethanol + H+ + Glycerol-3-phosphate | cytosol | 3.1.4.2, 3.1.4.46 | spf:SpyM51160 | -
rxn37873_c: 1.1.1.8-RXN | NAD + Glycerol-3-phosphate ⇌ NADH + H+ + Glycerone-phosphate | cytosol | 1.1.1.8, 1.1.1.94 | spy:SPy_0226 | -
rxn31786_c: Glycerol-3-Phosphate Dehydrogenase (Nad(P)+)-(Nadp) | NADP + Glycerol-3-phosphate ⇌ NADPH + H+ + Glycerone-phosphate | cytosol | 1.1.1.94 | spy:SPy_0226 | -
rxn35164_c: Glycerol-3-Phosphate Oxidase | O2 + Glycerol-3-phosphate → H2O2 + Glycerone-phosphate | cytosol | 1.1.3.21 | spf:SpyM50410 | -
rxn33398_c: Sn-Glycero-3-Phosphocholine Glycerophosphohydrolase | Glycerophosphocholine + H2O → Choline + H+ + Glycerol-3-phosphate | cytosol | 3.1.4.2, 3.1.4.46 | spf:SpyM51160 | -